Biosynthesis of secondary metabolites - Xanthomonas citri subsp. citri 306 (part 1 of 3)
KEGG pathway xct01110
Organism: Xanthomonas citri subsp. citri 306 (Prokaryotes > Bacteria > other Gammaproteobacteria > Xanthomonas)
Projected from a reference pathway through KEGG orthologs, so not all of it need apply to this organism.
Class: Pathway map

Valine/isoleucine biosynthesis, pyruvate => valine / 2-oxobutanoate => isoleucine (module M00019, complete in this genome):
1) Pyruvate <=> (S)-2-Acetolactate. (S)-2-Acetolactate + CO2 <=> 2 Pyruvate (R00226, EC 2.2.1.6). Catalysed by acetolactate synthase I/II/III large subunit: J151_03638; acetolactate synthase II small subunit: J151_03639.
2) (S)-2-Acetolactate <=> 3-Hydroxy-3-methyl-2-oxobutanoic acid (R05071, EC 1.1.1.86). Catalysed by ketol-acid reductoisomerase: J151_03637.
3) 3-Hydroxy-3-methyl-2-oxobutanoic acid <=> (R)-2,3-Dihydroxy-3-methylbutanoate. (R)-2,3-Dihydroxy-3-methylbutanoate + NADP+ <=> 3-Hydroxy-3-methyl-2-oxobutanoic acid + NADPH + H+ (R04440, EC 1.1.1.86). Catalysed by ketol-acid reductoisomerase: J151_03637.
- Alternative to steps 2-3: (S)-2-Acetolactate => (R)-2,3-Dihydroxy-3-methylbutanoate. (R)-2,3-Dihydroxy-3-methylbutanoate + NADP+ <=> (S)-2-Acetolactate + NADPH + H+ (R04439, EC 1.1.1.86). Catalysed by ketol-acid reductoisomerase: J151_03637.
4) (R)-2,3-Dihydroxy-3-methylbutanoate <=> 3-Methyl-2-oxobutanoic acid. (R)-2,3-Dihydroxy-3-methylbutanoate <=> 3-Methyl-2-oxobutanoic acid + H2O (R04441, EC 4.2.1.9). Catalysed by dihydroxy-acid dehydratase: J151_00466.
5) 3-Methyl-2-oxobutanoic acid <=> L-Valine. L-Valine + 2-Oxoglutarate <=> 3-Methyl-2-oxobutanoic acid + L-Glutamate (R01214, EC 2.6.1.42). Catalysed by branched-chain amino acid aminotransferase: J151_01053.
6) New starting compound: 2-Oxobutanoate <=> (S)-2-Aceto-2-hydroxybutanoate. Pyruvate + 2-Oxobutanoate <=> (S)-2-Aceto-2-hydroxybutanoate + CO2 (R08648, EC 2.2.1.6). Catalysed by acetolactate synthase I/II/III large subunit: J151_03638; acetolactate synthase II small subunit: J151_03639.
7) (S)-2-Aceto-2-hydroxybutanoate <=> (R)-3-Hydroxy-3-methyl-2-oxopentanoate (R05069, EC 1.1.1.86). Catalysed by ketol-acid reductoisomerase: J151_03637.
8) (R)-3-Hydroxy-3-methyl-2-oxopentanoate <=> (R)-2,3-Dihydroxy-3-methylpentanoate. (R)-2,3-Dihydroxy-3-methylpentanoate + NADP+ <=> (R)-3-Hydroxy-3-methyl-2-oxopentanoate + NADPH + H+ (R05068, EC 1.1.1.86). Catalysed by ketol-acid reductoisomerase: J151_03637.
9) (R)-2,3-Dihydroxy-3-methylpentanoate <=> (S)-3-Methyl-2-oxopentanoic acid. (R)-2,3-Dihydroxy-3-methylpentanoate <=> (S)-3-Methyl-2-oxopentanoic acid + H2O (R05070, EC 4.2.1.9). Catalysed by dihydroxy-acid dehydratase: J151_00466.
10) (S)-3-Methyl-2-oxopentanoic acid <=> L-Isoleucine. L-Isoleucine + 2-Oxoglutarate <=> (S)-3-Methyl-2-oxopentanoic acid + L-Glutamate (R02199, EC 2.6.1.42). Catalysed by branched-chain amino acid aminotransferase: J151_01053.

Histidine biosynthesis, PRPP => histidine (module M00026, complete in this genome):
1) 5-Phospho-alpha-D-ribose 1-diphosphate <=> 1-(5-Phospho-D-ribosyl)-ATP. 1-(5-Phospho-D-ribosyl)-ATP + Diphosphate <=> ATP + 5-Phospho-alpha-D-ribose 1-diphosphate (R01071, EC 2.4.2.17). Catalysed by ATP phosphoribosyltransferase: J151_01984.
2) 1-(5-Phospho-D-ribosyl)-ATP <=> Phosphoribosyl-AMP. 1-(5-Phospho-D-ribosyl)-ATP + H2O <=> Phosphoribosyl-AMP + Diphosphate (R04035, EC 3.6.1.31). Catalysed by phosphoribosyl-AMP cyclohydrolase / phosphoribosyl-ATP pyrophosphohydrolase: J151_01991.
3) Phosphoribosyl-AMP <=> 5-(5-Phospho-D-ribosylaminoformimino)-1-(5-phosphoribosyl)-imidazole-4-carboxamide. Phosphoribosyl-AMP + H2O <=> 5-(5-Phospho-D-ribosylaminoformimino)-1-(5-phosphoribosyl)-imidazole-4-carboxamide (R04037, EC 3.5.4.19). Catalysed by phosphoribosyl-AMP cyclohydrolase / phosphoribosyl-ATP pyrophosphohydrolase: J151_01991.
4) 5-(5-Phospho-D-ribosylaminoformimino)-1-(5-phosphoribosyl)-imidazole-4-carboxamide <=> N-(5'-Phospho-D-1'-ribulosylformimino)-5-amino-1-(5''-phospho-D-ribosyl)-4-imidazolecarboxamide (R04640, EC 5.3.1.16). Catalysed by phosphoribosylformimino-5-aminoimidazole carboxamide ribotide isomerase: J151_01989.
5) N-(5'-Phospho-D-1'-ribulosylformimino)-5-amino-1-(5''-phospho-D-ribosyl)-4-imidazolecarboxamide <=> D-erythro-1-(Imidazol-4-yl)glycerol 3-phosphate. N-(5'-Phospho-D-1'-ribulosylformimino)-5-amino-1-(5''-phospho-D-ribosyl)-4-imidazolecarboxamide + L-Glutamine <=> D-erythro-1-(Imidazol-4-yl)glycerol 3-phosphate + 1-(5'-Phosphoribosyl)-5-amino-4-imidazolecarboxamide + L-Glutamate (R04558, EC 4.3.2.10). Catalysed by imidazole glycerol-phosphate synthase subunit HisF: J151_01990; imidazole glycerol-phosphate synthase subunit HisH: J151_01988.
6) D-erythro-1-(Imidazol-4-yl)glycerol 3-phosphate <=> 3-(Imidazol-4-yl)-2-oxopropyl phosphate. D-erythro-1-(Imidazol-4-yl)glycerol 3-phosphate <=> 3-(Imidazol-4-yl)-2-oxopropyl phosphate + H2O (R03457, EC 4.2.1.19). Catalysed by imidazoleglycerol-phosphate dehydratase / histidinol-phosphatase: J151_01987.
7) 3-(Imidazol-4-yl)-2-oxopropyl phosphate <=> L-Histidinol phosphate. L-Histidinol phosphate + 2-Oxoglutarate <=> 3-(Imidazol-4-yl)-2-oxopropyl phosphate + L-Glutamate (R03243, EC 2.6.1.9). Catalysed by histidinol-phosphate aminotransferase: J151_01780, J151_01986, J151_03607.
8) L-Histidinol phosphate <=> L-Histidinol. L-Histidinol phosphate + H2O <=> L-Histidinol + Orthophosphate (R03013, EC 3.1.3.15). Catalysed by imidazoleglycerol-phosphate dehydratase / histidinol-phosphatase: J151_01987.
9) L-Histidinol <=> L-Histidinal. L-Histidinol + NAD+ <=> L-Histidinal + NADH + H+ (R03012, EC 1.1.1.23). Catalysed by histidinol dehydrogenase: J151_01985.
10) L-Histidinal <=> L-Histidine. L-Histidinal + H2O + NAD+ <=> L-Histidine + NADH + H+ (R01163, EC 1.1.1.23). Catalysed by histidinol dehydrogenase: J151_01985.

Riboflavin biosynthesis, plants and bacteria, GTP => riboflavin/FMN/FAD (module M00125, complete in this genome):
1) GTP <=> 2,5-Diamino-6-(5-phospho-D-ribosylamino)pyrimidin-4(3H)-one. GTP + 4 H2O <=> Formate + 2,5-Diamino-6-(5-phospho-D-ribosylamino)pyrimidin-4(3H)-one + 2 Orthophosphate (R00425, EC 3.5.4.25). Catalysed by GTP cyclohydrolase II: J151_03970; 3,4-dihydroxy 2-butanone 4-phosphate synthase / GTP cyclohydrolase II: J151_00873.
2) 2,5-Diamino-6-(5-phospho-D-ribosylamino)pyrimidin-4(3H)-one <=> 5-Amino-6-(5'-phosphoribosylamino)uracil. 2,5-Diamino-6-(5-phospho-D-ribosylamino)pyrimidin-4(3H)-one + H2O <=> 5-Amino-6-(5'-phosphoribosylamino)uracil + Ammonia (R03459, EC 3.5.4.26). Catalysed by diaminohydroxyphosphoribosylaminopyrimidine deaminase / 5-amino-6-(5-phosphoribosylamino)uracil reductase: J151_00869.
3) 5-Amino-6-(5'-phosphoribosylamino)uracil <=> 5-Amino-6-(5'-phospho-D-ribitylamino)uracil. 5-Amino-6-(5'-phospho-D-ribitylamino)uracil + NADP+ <=> 5-Amino-6-(5'-phosphoribosylamino)uracil + NADPH + H+ (R03458, EC 1.1.1.193). Catalysed by diaminohydroxyphosphoribosylaminopyrimidine deaminase / 5-amino-6-(5-phosphoribosylamino)uracil reductase: J151_00869.
4) 5-Amino-6-(5'-phospho-D-ribitylamino)uracil <=> 5-Amino-6-(1-D-ribitylamino)uracil. 5-Amino-6-(5'-phospho-D-ribitylamino)uracil + H2O <=> 5-Amino-6-(1-D-ribitylamino)uracil + Orthophosphate (R07280, EC 3.1.3.104). Catalysed by FMN hydrolase / 5-amino-6-(5-phospho-D-ribitylamino)uracil phosphatase: J151_04164.
5) New starting compound: D-Ribulose 5-phosphate <=> L-3,4-Dihydroxybutan-2-one 4-phosphate. D-Ribulose 5-phosphate <=> L-3,4-Dihydroxybutan-2-one 4-phosphate + Formate (R07281, EC 4.1.99.12). Catalysed by 3,4-dihydroxy 2-butanone 4-phosphate synthase / GTP cyclohydrolase II: J151_00873.
6) 5-Amino-6-(1-D-ribitylamino)uracil + L-3,4-Dihydroxybutan-2-one 4-phosphate <=> 6,7-Dimethyl-8-(D-ribityl)lumazine. 5-Amino-6-(1-D-ribitylamino)uracil + L-3,4-Dihydroxybutan-2-one 4-phosphate <=> 6,7-Dimethyl-8-(D-ribityl)lumazine + 2 H2O + Orthophosphate (R04457, EC 2.5.1.78). Catalysed by 6,7-dimethyl-8-ribityllumazine synthase: J151_00874.
7) 6,7-Dimethyl-8-(D-ribityl)lumazine <=> Riboflavin. 2 6,7-Dimethyl-8-(D-ribityl)lumazine <=> Riboflavin + 5-Amino-6-(1-D-ribitylamino)uracil (R00066, EC 2.5.1.9). Catalysed by riboflavin synthase: J151_00872.
8) Riboflavin <=> FMN. ATP + Riboflavin <=> ADP + FMN (R00549, EC 2.7.1.26). Catalysed by riboflavin kinase / FMN adenylyltransferase: J151_01395.
9) FMN <=> FAD. ATP + FMN <=> Diphosphate + FAD (R00161, EC 2.7.7.2). Catalysed by riboflavin kinase / FMN adenylyltransferase: J151_01395.

Heme biosynthesis, plants and bacteria, glutamate => heme (module M00121, complete in this genome):
1) L-Glutamate <=> L-Glutamyl-tRNA(Glu). tRNA(Glu) + L-Glutamate + ATP <=> L-Glutamyl-tRNA(Glu) + Diphosphate + AMP (R05578, EC 6.1.1.17). Catalysed by glutamyl-tRNA synthetase: J151_03030.
2) L-Glutamyl-tRNA(Glu) <=> (S)-4-Amino-5-oxopentanoate. L-Glutamyl-tRNA(Glu) + NADPH + H+ <=> (S)-4-Amino-5-oxopentanoate + tRNA(Glu) + NADP+ (R04109, EC 1.2.1.70). Catalysed by glutamyl-tRNA reductase: J151_01071.
3) (S)-4-Amino-5-oxopentanoate <=> 5-Aminolevulinate. 5-Aminolevulinate <=> (S)-4-Amino-5-oxopentanoate (R02272, EC 5.4.3.8). Catalysed by glutamate-1-semialdehyde 2,1-aminomutase: J151_03604, J151_04423.
4) 5-Aminolevulinate <=> Porphobilinogen. 2 5-Aminolevulinate <=> Porphobilinogen + 2 H2O (R00036, EC 4.2.1.24). Catalysed by porphobilinogen synthase: J151_04218.
5) Porphobilinogen <=> Hydroxymethylbilane. 4 Porphobilinogen + H2O <=> Hydroxymethylbilane + 4 Ammonia (R00084, EC 2.5.1.61). Catalysed by hydroxymethylbilane synthase: J151_00744.
6) Hydroxymethylbilane <=> Uroporphyrinogen III. Hydroxymethylbilane <=> Uroporphyrinogen III + H2O (R03165, EC 4.2.1.75). Catalysed by uroporphyrinogen-III synthase: J151_00333.
7) Uroporphyrinogen III <=> Coproporphyrinogen III. Uroporphyrinogen III <=> Coproporphyrinogen III + 4 CO2 (R03197, EC 4.1.1.37). Catalysed by uroporphyrinogen decarboxylase: J151_03199.
8) Coproporphyrinogen III <=> Protoporphyrinogen IX. Coproporphyrinogen III + Oxygen <=> Protoporphyrinogen IX + 2 CO2 + 2 H2O (R03220, EC 1.3.3.3). Catalysed by coproporphyrinogen III oxidase: J151_04288.
9) Protoporphyrinogen IX => Protoporphyrin. Protoporphyrinogen IX + 3 Acceptor <=> Protoporphyrin + 3 Reduced acceptor (R12605, EC 1.3.99.-). Catalysed by protoporphyrinogen IX oxidase: J151_01548.
10) Protoporphyrin <=> Heme. Protoporphyrin + Fe2+ <=> Heme + 2 H+ (R00310, EC 4.98.1.1). Catalysed by protoporphyrin/coproporphyrin ferrochelatase: J151_04403.

Siroheme biosynthesis, glutamyl-tRNA => siroheme (module M00846, complete in this genome):
1) L-Glutamyl-tRNA(Glu) <=> (S)-4-Amino-5-oxopentanoate. Reaction R04109 (J151_01071), as in step 2 of module M00121.
2) (S)-4-Amino-5-oxopentanoate <=> 5-Aminolevulinate. Reaction R02272 (J151_03604, J151_04423), as in step 3 of module M00121.
3) 5-Aminolevulinate <=> Porphobilinogen. Reaction R00036 (J151_04218), as in step 4 of module M00121.
4) Porphobilinogen <=> Hydroxymethylbilane. Reaction R00084 (J151_00744), as in step 5 of module M00121.
5) Hydroxymethylbilane <=> Uroporphyrinogen III. Reaction R03165 (J151_00333), as in step 6 of module M00121.
6) Uroporphyrinogen III <=> Precorrin 2. 2 S-Adenosyl-L-methionine + Uroporphyrinogen III <=> 2 S-Adenosyl-L-homocysteine + Precorrin 2 (R03194, EC 2.1.1.107). Catalysed by uroporphyrin-III C-methyltransferase / precorrin-2 dehydrogenase / sirohydrochlorin ferrochelatase: J151_03524; uroporphyrin-III C-methyltransferase: J151_02316; uroporphyrin-III C-methyltransferase: J151_00332.
7) Precorrin 2 <=> Sirohydrochlorin. Precorrin 2 + NAD+ <=> Sirohydrochlorin + NADH + H+ (R03947, EC 1.3.1.76). Catalysed by uroporphyrin-III C-methyltransferase / precorrin-2 dehydrogenase / sirohydrochlorin ferrochelatase: J151_03524; precorrin-2 dehydrogenase: J151_02318.
8) Sirohydrochlorin <=> Siroheme. Siroheme + 2 H+ <=> Fe2+ + Sirohydrochlorin (R02864, EC 4.99.1.4). Catalysed by uroporphyrin-III C-methyltransferase / precorrin-2 dehydrogenase / sirohydrochlorin ferrochelatase: J151_03524.

Shikimate pathway, phosphoenolpyruvate + erythrose-4P => chorismate (module M00022, complete in this genome):
1) Phosphoenolpyruvate + D-Erythrose 4-phosphate <=> 2-Dehydro-3-deoxy-D-arabino-heptonate 7-phosphate. Phosphoenolpyruvate + D-Erythrose 4-phosphate + H2O <=> 2-Dehydro-3-deoxy-D-arabino-heptonate 7-phosphate + Orthophosphate (R01826, EC 2.5.1.54). Catalysed by 3-deoxy-7-phosphoheptulonate synthase: J151_00667, J151_01127.
2) 2-Dehydro-3-deoxy-D-arabino-heptonate 7-phosphate <=> 3-Dehydroquinate. 2-Dehydro-3-deoxy-D-arabino-heptonate 7-phosphate <=> 3-Dehydroquinate + Orthophosphate (R03083, EC 4.2.3.4). Catalysed by 3-dehydroquinate synthase: J151_03197.
3) 3-Dehydroquinate <=> 3-Dehydroshikimate. 3-Dehydroquinate <=> 3-Dehydroshikimate + H2O (R03084, EC 4.2.1.10). Catalysed by 3-dehydroquinate dehydratase I: J151_04383; 3-dehydroquinate dehydratase II: J151_00654.
4) 3-Dehydroshikimate <=> Shikimate. Shikimate + NADP+ <=> 3-Dehydroshikimate + NADPH + H+ (R02413, EC 1.1.1.25). Catalysed by shikimate dehydrogenase: J151_04212.
5) Shikimate <=> Shikimate 3-phosphate. ATP + Shikimate <=> ADP + Shikimate 3-phosphate (R02412, EC 2.7.1.71). Catalysed by shikimate kinase: J151_03196.
6) Shikimate 3-phosphate <=> 5-O-(1-Carboxyvinyl)-3-phosphoshikimate. Phosphoenolpyruvate + Shikimate 3-phosphate <=> Orthophosphate + 5-O-(1-Carboxyvinyl)-3-phosphoshikimate (R03460, EC 2.5.1.19). Catalysed by 3-phosphoshikimate 1-carboxyvinyltransferase: J151_01803.
7) 5-O-(1-Carboxyvinyl)-3-phosphoshikimate <=> Chorismate. 5-O-(1-Carboxyvinyl)-3-phosphoshikimate <=> Chorismate + Orthophosphate (R01714, EC 4.2.3.5). Catalysed by chorismate synthase: J151_02907.

Tryptophan biosynthesis, chorismate => tryptophan (module M00023, complete in this genome):
1) Chorismate <=> Anthranilate. Chorismate + Ammonia <=> Anthranilate + Pyruvate + H2O (R00985, EC 4.1.3.27). Catalysed by anthranilate synthase component I: J151_00599; anthranilate synthase component II: J151_00601. Alternatively: Chorismate + L-Glutamine <=> Anthranilate + Pyruvate + L-Glutamate (R00986, EC 4.1.3.27). Catalysed by anthranilate synthase component I: J151_00599; anthranilate synthase component II: J151_00601.
2) Anthranilate <=> N-(5-Phospho-D-ribosyl)anthranilate. N-(5-Phospho-D-ribosyl)anthranilate + Diphosphate <=> Anthranilate + 5-Phospho-alpha-D-ribose 1-diphosphate (R01073, EC 2.4.2.18). Catalysed by anthranilate phosphoribosyltransferase: J151_00603.
3) N-(5-Phospho-D-ribosyl)anthranilate <=> 1-(2-Carboxyphenylamino)-1-deoxy-D-ribulose 5-phosphate (R03509, EC 5.3.1.24). Catalysed by phosphoribosylanthranilate isomerase: J151_02900.
4) 1-(2-Carboxyphenylamino)-1-deoxy-D-ribulose 5-phosphate <=> Indoleglycerol phosphate. 1-(2-Carboxyphenylamino)-1-deoxy-D-ribulose 5-phosphate <=> Indoleglycerol phosphate + CO2 + H2O (R03508, EC 4.1.1.48). Catalysed by indole-3-glycerol phosphate synthase: J151_00604.
5) Indoleglycerol phosphate <=> L-Tryptophan. L-Serine + Indoleglycerol phosphate <=> L-Tryptophan + D-Glyceraldehyde 3-phosphate + H2O (R02722, EC 4.2.1.20). Catalysed by tryptophan synthase alpha chain: J151_02896; tryptophan synthase beta chain: J151_02898.

Glyoxylate cycle (module M00012, complete in this genome):
1) Acetyl-CoA + Oxaloacetate <=> Citrate. Citrate + CoA <=> Acetyl-CoA + H2O + Oxaloacetate (R00351, EC 2.3.3.1, 2.3.3.5). Catalysed by citrate synthase: J151_03573; 2-methylcitrate synthase: J151_01272.
2) Citrate <=> cis-Aconitate. Citrate <=> cis-Aconitate + H2O (R01325, EC 4.2.1.3). Catalysed by aconitate hydratase: J151_02038; aconitate hydratase 2 / 2-methylisocitrate dehydratase: J151_02041.
3) cis-Aconitate <=> Isocitrate. Isocitrate <=> cis-Aconitate + H2O (R01900, EC 4.2.1.3). Catalysed by aconitate hydratase: J151_02038; aconitate hydratase 2 / 2-methylisocitrate dehydratase: J151_02041.
4) Isocitrate <=> Glyoxylate. Isocitrate <=> Succinate + Glyoxylate (R00479, EC 4.1.3.1). Catalysed by isocitrate/methylisocitrate lyase: J151_00375.
5) Acetyl-CoA + Glyoxylate <=> (S)-Malate. (S)-Malate + CoA <=> Acetyl-CoA + H2O + Glyoxylate (R00472, EC 2.3.3.9). Catalysed by malate synthase: J151_00374.
6) (S)-Malate <=> Oxaloacetate. (S)-Malate + NAD+ <=> Oxaloacetate + NADH + H+ (R00342, EC 1.1.1.37). Catalysed by malate dehydrogenase: J151_01133.

Threonine biosynthesis, aspartate => homoserine => threonine (module M00018, complete in this genome):
1) L-Aspartate <=> 4-Phospho-L-aspartate. ATP + L-Aspartate <=> ADP + 4-Phospho-L-aspartate (R00480, EC 2.7.2.4). Catalysed by bifunctional aspartokinase / homoserine dehydrogenase 1: J151_01976; bifunctional diaminopimelate decarboxylase / aspartate kinase: J151_03096.
2) 4-Phospho-L-aspartate <=> L-Aspartate 4-semialdehyde. L-Aspartate 4-semialdehyde + Orthophosphate + NADP+ <=> 4-Phospho-L-aspartate + NADPH + H+ (R02291, EC 1.2.1.11). Catalysed by aspartate-semialdehyde dehydrogenase: J151_02905.
3) L-Aspartate 4-semialdehyde <=> L-Homoserine. L-Homoserine + NAD+ <=> L-Aspartate 4-semialdehyde + NADH + H+ (R01773, EC 1.1.1.3). Catalysed by homoserine dehydrogenase: J151_03224; bifunctional aspartokinase / homoserine dehydrogenase 1: J151_01976. Alternatively: L-Homoserine + NADP+ <=> L-Aspartate 4-semialdehyde + NADPH + H+ (R01775, EC 1.1.1.3). Catalysed by homoserine dehydrogenase: J151_03224; bifunctional aspartokinase / homoserine dehydrogenase 1: J151_01976.
4) L-Homoserine <=> O-Phospho-L-homoserine. ATP + L-Homoserine <=> ADP + O-Phospho-L-homoserine (R01771, EC 2.7.1.39). Catalysed by homoserine kinase: J151_01977.
5) O-Phospho-L-homoserine <=> L-Threonine. O-Phospho-L-homoserine + H2O <=> L-Threonine + Orthophosphate (R01466, EC 4.2.3.1). Catalysed by threonine synthase: J151_01979.

Pantothenate biosynthesis, valine/L-aspartate => pantothenate (module M00119, complete in this genome):
1) L-Valine <=> 3-Methyl-2-oxobutanoic acid. Reaction R01214 (J151_01053), as in step 5 of module M00019.
2) 3-Methyl-2-oxobutanoic acid <=> 2-Dehydropantoate. 5,10-Methylenetetrahydrofolate + 3-Methyl-2-oxobutanoic acid + H2O <=> Tetrahydrofolate + 2-Dehydropantoate (R01226, EC 2.1.2.11). Catalysed by 3-methyl-2-oxobutanoate hydroxymethyltransferase: J151_01942.
3) 2-Dehydropantoate <=> (R)-Pantoate. (R)-Pantoate + NADP+ <=> 2-Dehydropantoate + NADPH + H+ (R02472, EC 1.1.1.169). Catalysed by 2-dehydropantoate 2-reductase: J151_04246.
4) New starting compound: L-Aspartate <=> beta-Alanine. L-Aspartate <=> beta-Alanine + CO2 (R00489, EC 4.1.1.11). Catalysed by aspartate 1-decarboxylase: J151_01944.
5) (R)-Pantoate + beta-Alanine <=> Pantothenate. ATP + (R)-Pantoate + beta-Alanine <=> AMP + Diphosphate + Pantothenate (R02473, EC 6.3.2.1). Catalysed by pantoate--beta-alanine ligase: J151_01943.

Leucine biosynthesis, 2-oxoisovalerate => 2-oxoisocaproate (module M00432, complete in this genome):
1) 3-Methyl-2-oxobutanoic acid + Acetyl-CoA <=> alpha-Isopropylmalate. alpha-Isopropylmalate + CoA <=> Acetyl-CoA + 3-Methyl-2-oxobutanoic acid + H2O (R01213, EC 2.3.3.13). Catalysed by 2-isopropylmalate synthase: J151_03641.
2) alpha-Isopropylmalate <=> (2R,3S)-3-Isopropylmalate. alpha-Isopropylmalate <=> 2-Isopropylmaleate + H2O (R03968, EC 4.2.1.33). Catalysed by 3-isopropylmalate/(R)-2-methylmalate dehydratase large subunit: J151_03644; 3-isopropylmalate/(R)-2-methylmalate dehydratase small subunit: J151_03643. Then: (2R,3S)-3-Isopropylmalate <=> 2-Isopropylmaleate + H2O (R04001, EC 4.2.1.33). Catalysed by 3-isopropylmalate/(R)-2-methylmalate dehydratase large subunit: J151_03644; 3-isopropylmalate/(R)-2-methylmalate dehydratase small subunit: J151_03643.
3) (2R,3S)-3-Isopropylmalate => 4-Methyl-2-oxopentanoate. (2R,3S)-3-Isopropylmalate + NAD+ <=> (2S)-2-Isopropyl-3-oxosuccinate + NADH + H+ (R04426, EC 1.1.1.85). Catalysed by 3-isopropylmalate dehydrogenase: J151_03642. Then: 4-Methyl-2-oxopentanoate + CO2 <=> (2S)-2-Isopropyl-3-oxosuccinate (R01652). Non-enzymatic.

dTDP-L-Rha biosynthesis, Glc-1P => dTDP-L-Rha (module M00793, complete in this genome):
1) D-Glucose 1-phosphate <=> dTDP-glucose. dTTP + D-Glucose 1-phosphate <=> Diphosphate + dTDP-glucose (R02328, EC 2.7.7.24). Catalysed by glucose-1-phosphate thymidylyltransferase: J151_03769.
2) dTDP-glucose <=> dTDP-4-oxo-6-deoxy-D-glucose. dTDP-glucose <=> dTDP-4-oxo-6-deoxy-D-glucose + H2O (R06513, EC 4.2.1.46). Catalysed by dTDP-glucose 4,6-dehydratase: J151_03770.
3) dTDP-4-oxo-6-deoxy-D-glucose <=> dTDP-4-dehydro-beta-L-rhamnose (R06514, EC 5.1.3.13). Catalysed by dTDP-4-dehydrorhamnose 3,5-epimerase: J151_03768.
4) dTDP-4-dehydro-beta-L-rhamnose <=> dTDP-L-rhamnose. dTDP-L-rhamnose + NADP+ <=> dTDP-4-dehydro-beta-L-rhamnose + NADPH + H+ (R02777, EC 1.1.1.133). Catalysed by dTDP-4-dehydrorhamnose reductase: J151_03767.

Phenylalanine biosynthesis, chorismate => phenylpyruvate => phenylalanine (module M00024, complete in this genome):
1) Chorismate <=> Prephenate (R01715, EC 5.4.99.5). Catalysed by chorismate mutase: J151_03832; chorismate mutase / prephenate dehydratase: J151_01802.
2) Prephenate <=> Phenylpyruvate. Prephenate <=> Phenylpyruvate + H2O + CO2 (R01373, EC 4.2.1.51, 4.2.1.91). Catalysed by cyclohexadienyl dehydratase: J151_00719; chorismate mutase / prephenate dehydratase: J151_01802.
3) Phenylpyruvate <=> L-Phenylalanine. L-Phenylalanine + 2-Oxoglutarate <=> Phenylpyruvate + L-Glutamate (R00694, EC 2.6.1.57, 2.6.1.9). Catalysed by histidinol-phosphate aminotransferase: J151_01780, J151_01986, J151_03607; aromatic-amino-acid transaminase: J151_00239.

C5 isoprenoid biosynthesis, non-mevalonate pathway (module M00096, partly present):
1) D-Glyceraldehyde 3-phosphate + Pyruvate <=> 1-Deoxy-D-xylulose 5-phosphate. Pyruvate + D-Glyceraldehyde 3-phosphate <=> 1-Deoxy-D-xylulose 5-phosphate + CO2 (R05636, EC 2.2.1.7). Catalysed by 1-deoxy-D-xylulose-5-phosphate synthase: J151_02746.
2) 1-Deoxy-D-xylulose 5-phosphate <=> 2-C-Methyl-D-erythritol 4-phosphate. 2-C-Methyl-D-erythritol 4-phosphate + NADP+ <=> 1-Deoxy-D-xylulose 5-phosphate + NADPH + H+ (R05688, EC 1.1.1.267). Catalysed by 1-deoxy-D-xylulose-5-phosphate reductoisomerase: J151_01561.
3) 2-C-Methyl-D-erythritol 4-phosphate <=> 4-(Cytidine 5'-diphospho)-2-C-methyl-D-erythritol. 2-C-Methyl-D-erythritol 4-phosphate + CTP <=> 4-(Cytidine 5'-diphospho)-2-C-methyl-D-erythritol + Diphosphate (R05633, EC 2.7.7.60). Catalysed by 2-C-methyl-D-erythritol 4-phosphate cytidylyltransferase: J151_01875.
4) 4-(Cytidine 5'-diphospho)-2-C-methyl-D-erythritol <=> 2-Phospho-4-(cytidine 5'-diphospho)-2-C-methyl-D-erythritol. 4-(Cytidine 5'-diphospho)-2-C-methyl-D-erythritol + ATP <=> 2-Phospho-4-(cytidine 5'-diphospho)-2-C-methyl-D-erythritol + ADP (R05634, EC 2.7.1.148). Catalysed by 4-diphosphocytidyl-2-C-methyl-D-erythritol kinase: J151_01074.
5) 2-Phospho-4-(cytidine 5'-diphospho)-2-C-methyl-D-erythritol <=> 2-C-Methyl-D-erythritol 2,4-cyclodiphosphate. 2-Phospho-4-(cytidine 5'-diphospho)-2-C-methyl-D-erythritol <=> 2-C-Methyl-D-erythritol 2,4-cyclodiphosphate + CMP (R05637, EC 4.6.1.12). Catalysed by 2-C-methyl-D-erythritol 2,4-cyclodiphosphate synthase: J151_01876.
6) 2-C-Methyl-D-erythritol 2,4-cyclodiphosphate <=> 1-Hydroxy-2-methyl-2-butenyl 4-diphosphate. 2-C-Methyl-D-erythritol 2,4-cyclodiphosphate + 2 Reduced ferredoxin <=> 1-Hydroxy-2-methyl-2-butenyl 4-diphosphate + H2O + 2 Oxidized ferredoxin (R08689, EC 1.17.7.1). Catalysed by (E)-4-hydroxy-3-methylbut-2-enyl-diphosphate synthase: J151_01955. Alternatively: 1-Hydroxy-2-methyl-2-butenyl 4-diphosphate + H2O + Oxidized flavodoxin <=> 2-C-Methyl-D-erythritol 2,4-cyclodiphosphate + Reduced flavodoxin (R10859, EC 1.17.7.3). Catalysed by (E)-4-hydroxy-3-methylbut-2-enyl-diphosphate synthase: J151_01955.
7) 1-Hydroxy-2-methyl-2-butenyl 4-diphosphate <=> Isopentenyl diphosphate. 1-Hydroxy-2-methyl-2-butenyl 4-diphosphate + 2 Reduced ferredoxin + 2 H+ <=> Isopentenyl diphosphate + 2 Oxidized ferredoxin + H2O (R05884, EC 1.17.7.4). Catalysed by 4-hydroxy-3-methylbut-2-en-1-yl diphosphate reductase: J151_01398.
8) Isopentenyl diphosphate <=> Dimethylallyl diphosphate. Reaction R01123. No gene is listed for this step.

Lysine biosynthesis, DAP aminotransferase pathway, aspartate => lysine (module M00527, partly present):
1) L-Aspartate <=> 4-Phospho-L-aspartate. Reaction R00480 (J151_01976, J151_03096), as in step 1 of module M00018.
2) 4-Phospho-L-aspartate <=> L-Aspartate 4-semialdehyde. Reaction R02291 (J151_02905), as in step 2 of module M00018.
3) L-Aspartate 4-semialdehyde <=> (2S,4S)-4-Hydroxy-2,3,4,5-tetrahydrodipicolinate. L-Aspartate 4-semialdehyde + Pyruvate <=> (2S,4S)-4-Hydroxy-2,3,4,5-tetrahydrodipicolinate + H2O (R10147, EC 4.3.3.7). Catalysed by 4-hydroxy-tetrahydrodipicolinate synthase: J151_01914.
4) (2S,4S)-4-Hydroxy-2,3,4,5-tetrahydrodipicolinate <=> 2,3,4,5-Tetrahydrodipicolinate. 2,3,4,5-Tetrahydrodipicolinate + NAD+ + H2O <=> (2S,4S)-4-Hydroxy-2,3,4,5-tetrahydrodipicolinate + NADH + H+ (R04198, EC 1.17.1.8). Catalysed by 4-hydroxy-tetrahydrodipicolinate reductase: J151_02016. Alternatively: 2,3,4,5-Tetrahydrodipicolinate + NADP+ + H2O <=> (2S,4S)-4-Hydroxy-2,3,4,5-tetrahydrodipicolinate + NADPH + H+ (R04199, EC 1.17.1.8). Catalysed by 4-hydroxy-tetrahydrodipicolinate reductase: J151_02016.
5) 2,3,4,5-Tetrahydrodipicolinate <=> LL-2,6-Diaminoheptanedioate. Reaction R07613. No gene is listed for this step.
6) LL-2,6-Diaminoheptanedioate <=> meso-2,6-Diaminoheptanedioate (R02735, EC 5.1.1.7). Catalysed by diaminopimelate epimerase: J151_00755.
7) meso-2,6-Diaminoheptanedioate <=> L-Lysine. meso-2,6-Diaminoheptanedioate <=> L-Lysine + CO2 (R00451, EC 4.1.1.20). Catalysed by bifunctional diaminopimelate decarboxylase / aspartate kinase: J151_03096.

Ubiquinone biosynthesis, prokaryotes, chorismate (+ polyprenyl-PP) => ubiquinol (module M00117, partly present):
1) Chorismate <=> 4-Hydroxybenzoate. 4-Hydroxybenzoate + Pyruvate <=> Chorismate (R01302, EC 4.1.3.40). Catalysed by chorismate lyase / 3-hydroxybenzoate synthase: J151_04282.
2) 4-Hydroxybenzoate + all-trans-Polyprenyl diphosphate <=> 4-Hydroxy-3-polyprenylbenzoate. all-trans-Polyprenyl diphosphate + 4-Hydroxybenzoate <=> 4-Hydroxy-3-polyprenylbenzoate + Diphosphate (R05000, EC 2.5.1.39). Catalysed by 4-hydroxybenzoate polyprenyltransferase: J151_00512.
